filtered-Reactions.tbl (DriesClose/Validation-PaRMMoSaHN): L-lysine biosynthesis V
Organism: an organism or community that the file does not name
7 reactions and 5 genes.

1. acetyl-CoA:2-oxoglutarate C-acetyltransferase (thioester-hydrolysing, carboxymethyl forming) (rxn00202_c0), EC 2.3.3.14, 4.1.3.21
   H+ + CoA + Homocitrate ⇌ H2O + 2-Oxoglutarate + Acetyl-CoA  (cytosol)

2. L-2-Aminoadipate:2-oxoglutarate aminotransferase (rxn01423_c0), EC 2.6.1.39
   2-Oxoglutarate + L-2-Aminoadipate ⇌ L-Glutamate + 2-Oxoadipate  (cytosol)
   Genes: KDHFCO_00365 or KDHFCO_10455

3. Isocitrate:NAD+ oxidoreductase (decarboxylating) (rxn00505_c0), EC 1.1.1.87, 1.1.1.286
   NAD + Isocitrate → CO2 + NADH + 2-Oxoglutarate  (cytosol)
   Genes: KDHFCO_03385 or KDHFCO_06725

4. (1R,2S)-1-hydroxybutane-1,2,4-tricarboxylate:NAD+ oxidoreductase (decarboxylating) (rxn01419_c0), EC 1.1.1.87, 1.1.1.286
   NAD + Homoisocitrate → CO2 + NADH + 2-Oxoadipate  (cytosol)
   Genes: KDHFCO_03385 or KDHFCO_06725

5. Homoisocitrate hydro-lyase (rxn03034_c0), EC 4.2.1.36
   Homoisocitrate ⇌ H2O + cis-Homoaconitate  (cytosol)
   Genes: KDHFCO_06715

6. Isocitrate:NAD+ oxidoreductase (decarboxylating) (rxn15056_c0), EC 1.1.1.87, 1.1.1.286
   NAD + D-threo-Isocitric acid → CO2 + NADH + 2-Oxoglutarate  (cytosol)
   Genes: KDHFCO_03385 or KDHFCO_06725

7. Isocitrate:NAD+ oxidoreductase (decarboxylating) (rxn15057_c0), EC 1.1.1.87, 1.1.1.286
   NAD + D-erythro-Isocitric acid → CO2 + NADH + 2-Oxoglutarate  (cytosol)
   Genes: KDHFCO_03385 or KDHFCO_06725